Pathway: Porphyrin metabolism - Ralstonia pseudosolanacearum FQY_4
KEGG pathway rse00860
Organism: Ralstonia pseudosolanacearum FQY_4 (Prokaryotes > Bacteria > Betaproteobacteria > Ralstonia)
Derived from the reference map by orthology, which does not show that the pathway is active here.
Class: Metabolism > Metabolism of cofactors and vitamins

## Heme biosynthesis, plants and bacteria, glutamate => heme (module M00121, complete in this genome)
(1) L-Glutamate => L-Glutamyl-tRNA(Glu). tRNA(Glu) + L-Glutamate + ATP <=> L-Glutamyl-tRNA(Glu) + Diphosphate + AMP (R05578, EC 6.1.1.17). Catalysed by glutamyl-tRNA synthetase: F504_1206.
(2) L-Glutamyl-tRNA(Glu) => (S)-4-Amino-5-oxopentanoate. L-Glutamyl-tRNA(Glu) + NADPH + H+ <=> (S)-4-Amino-5-oxopentanoate + tRNA(Glu) + NADP+ (R04109, EC 1.2.1.70). Catalysed by glutamyl-tRNA reductase: F504_2831.
(3) (S)-4-Amino-5-oxopentanoate => 5-Aminolevulinate. 5-Aminolevulinate <=> (S)-4-Amino-5-oxopentanoate (R02272, EC 5.4.3.8). Catalysed by glutamate-1-semialdehyde 2,1-aminomutase: F504_679, F504_1816.
(4) 5-Aminolevulinate => Porphobilinogen. 2 5-Aminolevulinate <=> Porphobilinogen + 2 H2O (R00036, EC 4.2.1.24). Catalysed by porphobilinogen synthase: F504_2958.
(5) Porphobilinogen => Hydroxymethylbilane. 4 Porphobilinogen + H2O <=> Hydroxymethylbilane + 4 Ammonia (R00084, EC 2.5.1.61). Catalysed by hydroxymethylbilane synthase: F504_2310.
(6) Hydroxymethylbilane => Uroporphyrinogen III. Hydroxymethylbilane <=> Uroporphyrinogen III + H2O (R03165, EC 4.2.1.75). Catalysed by uroporphyrinogen III methyltransferase / synthase: F504_2309.
(7) Uroporphyrinogen III => Coproporphyrinogen III. Uroporphyrinogen III <=> Coproporphyrinogen III + 4 CO2 (R03197, EC 4.1.1.37). Catalysed by uroporphyrinogen decarboxylase: F504_3350.
(8) Coproporphyrinogen III => Protoporphyrinogen IX. Coproporphyrinogen III + Oxygen <=> Protoporphyrinogen IX + 2 CO2 + 2 H2O (R03220, EC 1.3.3.3). Catalysed by coproporphyrinogen III oxidase: F504_2149. Alternatively: Coproporphyrinogen III + 2 S-Adenosyl-L-methionine <=> Protoporphyrinogen IX + 2 CO2 + 2 L-Methionine + 2 5'-Deoxyadenosine (R06895, EC 1.3.98.3). Catalysed by oxygen-independent coproporphyrinogen III oxidase: F504_3329.
(9) Protoporphyrinogen IX => Protoporphyrin. Protoporphyrinogen IX + 3 Acceptor <=> Protoporphyrin + 3 Reduced acceptor (R12605, EC 1.3.99.-). Catalysed by protoporphyrinogen IX oxidase: F504_2666.
(10) Protoporphyrin => Heme. Protoporphyrin + Fe2+ <=> Heme + 2 H+ (R00310, EC 4.98.1.1). Catalysed by protoporphyrin/coproporphyrin ferrochelatase: F504_2540.

## Cobalamin biosynthesis, cobyrinate a,c-diamide => cobalamin (module M00122, complete in this genome)
(1) Cob(II)yrinate a,c diamide => Adenosyl cobyrinate a,c diamide. 2 ATP + 2 Cob(II)yrinate a,c diamide + [Reduced NADPH---hemoprotein reductase] <=> 2 Triphosphate + 2 Adenosyl cobyrinate a,c diamide + [Oxidized NADPH---hemoprotein reductase] (R12184, EC 2.5.1.17). Catalysed by cob(I)alamin adenosyltransferase: pduO (F504_2565); cob(I)alamin adenosyltransferase: F504_4609.
(2) Adenosyl cobyrinate a,c diamide => Adenosyl cobyrinate hexaamide. Adenosyl cobyrinate a,c diamide + 4 L-Glutamine + 4 ATP + 4 H2O <=> Adenosyl cobyrinate hexaamide + 4 L-Glutamate + 4 Orthophosphate + 4 ADP (R05225, EC 6.3.5.10). Catalysed by adenosylcobyric acid synthase: F504_2350.
(3) Adenosyl cobyrinate hexaamide => Adenosyl cobinamide. ATP + Adenosyl cobyrinate hexaamide + (R)-1-Aminopropan-2-ol <=> ADP + Orthophosphate + Adenosyl cobinamide (R07302, EC 6.3.1.10). Catalysed by cobalamin biosynthesis protein CobC: F504_2353; adenosylcobinamide-phosphate synthase: F504_917, F504_2352.
(4) Adenosyl cobinamide => Adenosyl cobinamide phosphate. Adenosyl cobinamide + ATP <=> Adenosyl cobinamide phosphate + ADP (R05221, EC 2.7.1.156). Catalysed by adenosylcobinamide kinase / adenosylcobinamide-phosphate guanylyltransferase: F504_2351. Alternatively: Adenosyl cobinamide + GTP <=> Adenosyl cobinamide phosphate + GDP (R06558, EC 2.7.1.156). Catalysed by adenosylcobinamide kinase / adenosylcobinamide-phosphate guanylyltransferase: F504_2351.
- Alternative to steps 3-4: Adenosyl cobyrinate hexaamide => Adenosyl cobinamide phosphate. Adenosyl cobyrinate hexaamide + D-1-Aminopropan-2-ol O-phosphate + ATP <=> Adenosyl cobinamide phosphate + ADP + Orthophosphate (R06529, EC 6.3.1.10). Catalysed by cobalamin biosynthesis protein CobC: F504_2353; adenosylcobinamide-phosphate synthase: F504_917, F504_2352.
(5) Adenosyl cobinamide phosphate => Adenosine-GDP-cobinamide. Adenosyl cobinamide phosphate + GTP <=> Adenosine-GDP-cobinamide + Diphosphate (R05222, EC 2.7.7.62). Catalysed by adenosylcobinamide kinase / adenosylcobinamide-phosphate guanylyltransferase: F504_2351.
(6) New starting compound: Dimethylbenzimidazole => N1-(5-Phospho-alpha-D-ribosyl)-5,6-dimethylbenzimidazole. Nicotinate D-ribonucleotide + Dimethylbenzimidazole <=> Nicotinate + N1-(5-Phospho-alpha-D-ribosyl)-5,6-dimethylbenzimidazole + H+ (R04148, EC 2.4.2.21). Catalysed by nicotinate-nucleotide--dimethylbenzimidazole phosphoribosyltransferase: F504_2357.
(7) N1-(5-Phospho-alpha-D-ribosyl)-5,6-dimethylbenzimidazole => alpha-Ribazole. N1-(5-Phospho-alpha-D-ribosyl)-5,6-dimethylbenzimidazole + H2O <=> alpha-Ribazole + Orthophosphate (R04594, EC 3.1.3.73). Catalysed by alpha-ribazole phosphatase: F504_2355.
(8) Adenosine-GDP-cobinamide + alpha-Ribazole => Cobamide coenzyme. Cobamide coenzyme + GMP <=> Adenosine-GDP-cobinamide + alpha-Ribazole (R05223, EC 2.7.8.26). Catalysed by adenosylcobinamide-GDP ribazoletransferase: F504_2356.

## Cobalamin biosynthesis, anaerobic, uroporphyrinogen III => sirohydrochlorin => cobyrinate a,c-diamide (module M00924, partly present)
(1) Uroporphyrinogen III => Precorrin 2. 2 S-Adenosyl-L-methionine + Uroporphyrinogen III <=> 2 S-Adenosyl-L-homocysteine + Precorrin 2 (R03194, EC 2.1.1.107). Catalysed by uroporphyrin-III C-methyltransferase: F504_2378; uroporphyrinogen III methyltransferase / synthase: F504_2309.
(2) Precorrin 2 => Sirohydrochlorin. Reaction R03947. No gene is listed for this step.
(3) Sirohydrochlorin => Cobalt-sirohydrochlorin. Sirohydrochlorin + Cobalt ion <=> Cobalt-sirohydrochlorin + 2 H+ (R05807, EC 4.99.1.3). Catalysed by sirohydrochlorin cobaltochelatase: F504_2376.
(4) Cobalt-sirohydrochlorin => Cobalt-factor III. Cobalt-sirohydrochlorin + S-Adenosyl-L-methionine <=> Cobalt-factor III + S-Adenosyl-L-homocysteine (R05808, EC 2.1.1.151). Catalysed by precorrin-2/cobalt-factor-2 C20-methyltransferase: F504_4604.
(5) Cobalt-factor III => Cobalt-precorrin 4. Reaction R11580. No gene is listed for this step.
(6) Cobalt-precorrin 4 => Cobalt-precorrin 5A. Cobalt-precorrin 4 + S-Adenosyl-L-methionine <=> Cobalt-precorrin 5A + S-Adenosyl-L-homocysteine (R05810, EC 2.1.1.271). Catalysed by precorrin-4/cobalt-precorrin-4 C11-methyltransferase: F504_4605.
(7) Cobalt-precorrin 5A => Cobalt-precorrin 5B. Cobalt-precorrin 5A + H2O <=> Cobalt-precorrin 5B + Acetaldehyde (R07772, EC 3.7.1.12). Catalysed by cobalt-precorrin 5A hydrolase: cbiG (F504_4606).
(8) Cobalt-precorrin 5B => Cobalt-precorrin 6. Cobalt-precorrin 5B + S-Adenosyl-L-methionine <=> Cobalt-precorrin 6 + S-Adenosyl-L-homocysteine (R07773, EC 2.1.1.195). Catalysed by cobalt-precorrin-5B (C1)-methyltransferase: F504_4603.
(9) Cobalt-precorrin 6 => Cobalt-dihydro-precorrin 6. Reaction R05812. No gene is listed for this step.
(10) Cobalt-dihydro-precorrin 6 => Cobalt-precorrin 7. Reaction R07774. No gene is listed for this step.
(11) Cobalt-precorrin 7 => Cobalt-precorrin 8. Cobalt-precorrin 7 + S-Adenosyl-L-methionine <=> Cobalt-precorrin 8 + S-Adenosyl-L-homocysteine (R07775, EC 2.1.1.289). Catalysed by cobalt-precorrin-7 (C5)-methyltransferase: F504_4601.
(12) Cobalt-precorrin 8 <=> Cobyrinate (R05814, EC 5.4.99.60). Catalysed by precorrin-8X/cobalt-precorrin-8 methylmutase: F504_4602.
(13) Cobyrinate => Cob(II)yrinate a,c diamide. Cobyrinate + 2 L-Glutamine + 2 ATP + 2 H2O <=> Cob(II)yrinate a,c diamide + 2 L-Glutamate + 2 ADP + 2 Orthophosphate (R05815, EC 6.3.5.11). Catalysed by cobyrinic acid a,c-diamide synthase: F504_4610.

## Further reactions
- Precorrin 2 => Precorrin 3A. S-Adenosyl-L-methionine + Precorrin 2 <=> S-Adenosyl-L-homocysteine + Precorrin 3A + H+ (R03948, EC 2.1.1.130). Catalysed by precorrin-2/cobalt-factor-2 C20-methyltransferase: F504_4604.
- Precorrin 4 => Precorrin 5. S-Adenosyl-L-methionine + Precorrin 4 <=> S-Adenosyl-L-homocysteine + Precorrin 5 (R05181, EC 2.1.1.133). Catalysed by precorrin-4/cobalt-precorrin-4 C11-methyltransferase: F504_4605.
- Precorrin 8X <=> Hydrogenobyrinate (R05177, EC 5.4.99.61). Catalysed by precorrin-8X/cobalt-precorrin-8 methylmutase: F504_4602.
- Hydrogenobyrinate => Hydrogenobyrinate a,c diamide. Hydrogenobyrinate + 2 L-Glutamine + 2 ATP + 2 H2O <=> Hydrogenobyrinate a,c diamide + 2 Orthophosphate + 2 L-Glutamate + 2 ADP (R05224, EC 6.3.5.9). Catalysed by cobyrinic acid a,c-diamide synthase: F504_4610.
- Hydrogenobyrinate a,c diamide => Cob(II)yrinate a,c diamide. Hydrogenobyrinate a,c diamide + Cobalt ion + ATP + H2O <=> Cob(II)yrinate a,c diamide + Orthophosphate + ADP + H+ (R05227, EC 6.6.1.2). Catalysed by cobaltochelatase CobN: F504_4599.
- Coproporphyrin III => Fe-coproporphyrin III. Fe-coproporphyrin III + 2 H+ <=> Coproporphyrin III + Fe2+ (R11329, EC 4.99.1.9). Catalysed by protoporphyrin/coproporphyrin ferrochelatase: F504_2540.
- Cob(I)yrinate a,c diamide => Adenosyl cobyrinate a,c diamide. Cob(I)yrinate a,c diamide + ATP <=> Adenosyl cobyrinate a,c diamide + Triphosphate (R05220, EC 2.5.1.17). Catalysed by cob(I)alamin adenosyltransferase: pduO; cob(I)alamin adenosyltransferase: F504_4609.
- Uroporphyrinogen I => Coproporphyrinogen I. Uroporphyrinogen I <=> Coproporphyrinogen I + 4 CO2 (R04972, EC 4.1.1.37). Catalysed by uroporphyrinogen decarboxylase: F504_3350.
- Protoporphyrin => Magnesium protoporphyrin. ATP + Protoporphyrin + Magnesium cation + H2O <=> ADP + Orthophosphate + Magnesium protoporphyrin + 2 H+ (R03877, EC 6.6.1.1). Catalysed by magnesium chelatase subunit D: F504_4600.
- Fe2+ => Fe3+. Oxygen + 4 Fe2+ + 4 H+ <=> 4 Fe3+ + 2 H2O (R00078, EC 1.16.3.1). Catalysed by bacterioferritin: F504_372.
- Heme => Heme O. Heme + H2O + trans,trans-Farnesyl diphosphate <=> Heme O + Diphosphate (R07411, EC 2.5.1.141). Catalysed by heme o synthase: F504_393.
- Heme O => Heme A. Heme O + H2O + 2 Acceptor <=> Heme A + 2 Reduced acceptor (R07412, EC 1.17.99.9). Catalysed by heme a synthase: F504_392.
- Cob(I)alamin => Cobamide coenzyme. ATP + Cob(I)alamin <=> Triphosphate + Cobamide coenzyme (R01492, EC 2.5.1.17). Catalysed by cob(I)alamin adenosyltransferase: pduO; cob(I)alamin adenosyltransferase: F504_4609.
- Cobinamide => Adenosyl cobinamide. ATP + Cobinamide <=> Triphosphate + Adenosyl cobinamide (R07268, EC 2.5.1.17). Catalysed by cob(I)alamin adenosyltransferase: pduO; cob(I)alamin adenosyltransferase: F504_4609.

## Modules complete in this genome
- Heme biosynthesis, plants and bacteria, glutamate => heme (M00121)
- Cobalamin biosynthesis, cobyrinate a,c-diamide => cobalamin (M00122)
